Selenocompound metabolism - Escherichia coli DH1
KEGG pathway edh00450
Organism: Escherichia coli DH1 (Prokaryotes > Bacteria > Enterobacteria > Escherichia)
Genes are placed on KEGG's reference pathway by orthology. The organism may not use every step.
Class: Metabolism > Metabolism of other amino acids

Reactions
L-Selenocysteine => L-Alanine + Hydrogen selenide. L-Selenocysteine + Reduced acceptor <=> Hydrogen selenide + L-Alanine + Acceptor (R03599, EC 4.4.1.16). Catalysed by cysteine desulfurase / selenocysteine lyase: EcDH1_1962.
Hydrogen selenide => Selenophosphoric acid. ATP + Hydrogen selenide + H2O <=> AMP + Selenophosphoric acid + Orthophosphate (R03595, EC 2.7.9.3). Catalysed by selenide, water dikinase: EcDH1_1878.
L-Seryl-tRNA(Sec) + Selenophosphoric acid => L-Selenocysteinyl-tRNA(Sec). L-Seryl-tRNA(Sec) + Selenophosphoric acid <=> L-Selenocysteinyl-tRNA(Sec) + Orthophosphate (R08219, EC 2.9.1.1). Catalysed by L-seryl-tRNA(Ser) seleniumtransferase: EcDH1_0117.
Selenate => Adenylyl selenate. ATP + Selenate <=> Diphosphate + Adenylyl selenate (R04929, EC 2.7.7.4). Catalysed by sulfate adenylyltransferase subunit 1: EcDH1_0937; sulfate adenylyltransferase subunit 2: EcDH1_0936.
L-Selenocysteine => L-Selenocystathionine. O-Phosphorylhomoserine + L-Selenocysteine <=> L-Selenocystathionine + Orthophosphate (R04944, EC 2.5.1.48). Catalysed by cystathionine gamma-synthase: EcDH1_4046.
L-Selenocystathionine => Selenohomocysteine. L-Selenocystathionine + H2O <=> Selenohomocysteine + Ammonia + Pyruvate (R04941, EC 4.4.1.13). Catalysed by cysteine-S-conjugate beta-lyase: EcDH1_0691; cysteine-S-conjugate beta-lyase: EcDH1_2020.
Selenohomocysteine => L-Selenomethionine. Selenohomocysteine + 5-Methyltetrahydropteroyltri-L-glutamate <=> L-Selenomethionine + Tetrahydropteroyltri-L-glutamate (R09365, EC 2.1.1.13, 2.1.1.14). Catalysed by 5-methyltetrahydrofolate--homocysteine methyltransferase: EcDH1_3978; 5-methyltetrahydropteroyltriglutamate--homocysteine methyltransferase: EcDH1_4150.
L-Selenomethionine => Selenomethionyl-tRNA(Met). ATP + L-Selenomethionine + tRNA(Met) <=> AMP + Diphosphate + Selenomethionyl-tRNA(Met) (R04773, EC 6.1.1.10). Catalysed by methionyl-tRNA synthetase: EcDH1_1543.
L-Selenocysteine => L-Selenocystathionine. O-Succinyl-L-homoserine + L-Selenocysteine <=> L-Selenocystathionine + Succinate (R04946, EC 2.5.1.48). Catalysed by cystathionine gamma-synthase: EcDH1_4046.
Selenate => Selenite. Selenite + H2O + Ferricytochrome c <=> Selenate + Ferrocytochrome c (R07229, EC 1.97.1.9). Catalysed by Tat-targeted selenate reductase subunit YnfE: EcDH1_2056; Tat-targeted selenate reductase subunit YnfF: EcDH1_2055; putative selenate reductase: EcDH1_0814; putative selenate reductase molybdopterin-binding subunit: EcDH1_0811; putative selenate reductase FAD-binding subunit: EcDH1_0812.
Selenite => Hydrogen selenide. Hydrogen selenide + 3 NADP+ + 3 H2O <=> Selenite + 3 NADPH + 5 H+ (R03596, EC 1.8.1.9). Catalysed by thioredoxin reductase (NADPH): EcDH1_2755.
Methylselenic acid => Methaneselenol. 2 NADPH + 2 H+ + Methylselenic acid <=> 2 NADP+ + 2 H2O + Methaneselenol (R09372, EC 1.8.1.9). Catalysed by thioredoxin reductase (NADPH): EcDH1_2755.
